Path2Models BMID000000142345: Histidine metabolism
Organism: Helicobacter cinaedi (strain PAGU611)
7 reactions and 7 genes.
The model assigns no subsystems; reactions are grouped by the KEGG pathway of their KEGG reaction, so a group may be only a fragment of its pathway. Arrows are two-way because the pipeline did not curate directions.

1. 1-(5-phospho-D-ribosyl)-ATP:diphosphate phospho-alpha-D-ribosyl-transferase, EC 2.4.2.17
   ATP + 5-phosphoribosyl diphosphate <-> diphosphate(3-) + 1-(5-phospho-D-ribosyl)-ATP  (intracellular)
   Genes: hisG [HCN_0726]
   KEGG R01071

2. 5-Amino-2-oxopentanoate:2-oxoglutarate aminotransferase, EC 2.6.1.9
   3-(imidazol-4-yl)-2-oxopropyl phosphate(2-) + L-glutamate <-> L-histidinol phosphate(1-) + 2-oxoglutarate  (intracellular)
   Genes: hisC [HCN_0314]
   KEGG R03243

3. L-Histidinol-phosphate phosphohydrolase, EC 3.1.3.15
   L-histidinol(1+) + phosphate <-> L-histidinol phosphate(1-) + H2O  (intracellular)
   Genes: HCN_RS04455 [HCN_0872]
   KEGG R03013

4. D-erythro-1-(Imidazol-4-yl)glycerol 3-phosphate hydro-lyase, EC 4.2.1.19
   3-(imidazol-4-yl)-2-oxopropyl phosphate(2-) + H2O <-> D-erythro-1-(imidazol-4-yl)glycerol 3-phosphate(2-)  (intracellular)
   Genes: hisB [HCN_1958]
   KEGG R03457

5. R04558, EC 2.4.2.-, 4.1.3.-
   H(+) + D-erythro-1-(imidazol-4-yl)glycerol 3-phosphate(2-) + 5-amino-1-(5-phospho-D-ribosyl)imidazole-4-carboxamide(2-) + L-glutamate <-> 5-[(5-phospho-1-deoxy-D-ribulos-1-ylimino)methylamino]-1-(5-phospho-D-ribosyl)imidazole-4-carboxamide + L-glutamine zwitterion  (intracellular)
   Genes: hisF [HCN_2063] or hisH [HCN_1496]
   KEGG R04558

6. L-histidinal:NAD+ oxidoreductase, EC 1.1.1.23
   H2O + L-histidinal + NAD(+) <-> 2 H(+) + NADH(2-) + L-histidine zwitterion  (intracellular)
   Genes: hisD [HCN_0879]
   KEGG R01163

7. L-Histidinol:NAD+ oxidoreductase, EC 1.1.1.23
   H(+) + NADH(2-) + L-histidinal <-> L-histidinol(1+) + NAD(+)  (intracellular)
   Genes: hisD [HCN_0879]
   KEGG R03012

Genes: hisG, hisD, HCN_RS04455, hisC, hisB, hisF, hisH